AOryzifermentans (Anna-cell/mimeco): bacterial bioluminescence
Organism: an organism or community that the file does not name
22 reactions and 1 gene.

reaction | equation | compartment | EC | gene rule | PMID
rxn00943_c0: Palmitoyl-CoA hydrolase | H2O + Palmitoyl-CoA → H+ + CoA + Palmitate | cytosol | 3.1.2.2 | - | -
rxn03974_c0: FMNH2:NAD+ oxidoreductase | 2 H+ + NADH + FMN → NAD + FMNH2 | cytosol | 1.5.1.39 | - | -
rxn03975_c0: FMNH2:NADP+ oxidoreductase | 2 H+ + NADPH + FMN → NADP + FMNH2 | cytosol | 1.5.1.39 | - | -
rxn06556_c0: Dodecanoyl-[acyl-carrier-protein] hydrolase | H2O + Dodecanoyl-ACP → H+ + ACP + ddca | cytosol | 3.1.2.21 | WP_089179350.1 | -
rxn08433_c0: fatty-acyl-ACP hydrolase | H2O + Decanoyl-ACP → H+ + ACP + Decanoate | cytosol | 3.1.2.14 | - | -
rxn08434_c0: fatty-acyl-ACP hydrolase | H2O + Myristoyl-ACP → H+ + ACP + Myristic acid | cytosol | 3.1.2.14 | - | -
rxn08438_c0: fatty-acyl-ACP hydrolase | H2O + Octanoyl-ACP → H+ + ACP + octanoate | cytosol | 3.1.2.14 | - | -
rxn08439_c0: decanoyl-CoA hydrolase | H2O + Decanoyl-CoA → H+ + CoA + Decanoate | cytosol | 3.1.2.2 | - | -
rxn08440_c0: lauroyl-CoA hydrolase | H2O + Lauroyl-CoA → H+ + CoA + ddca | cytosol | 3.1.2.2 | - | -
rxn08441_c0: myristoyl-CoA hydrolase | H2O + Myristoyl-CoA → H+ + CoA + Myristic acid | cytosol | 3.1.2.2 | - | -
rxn08444_c0: Stearoyl-CoA hydrolase | H2O + strcoa → H+ + CoA + ocdca | cytosol | 3.1.2.2 | - | -
rxn09456_c0: fatty-acyl-ACP hydrolase | H2O + Octadecanoyl-ACP → H+ + ACP + ocdca | cytosol | 3.1.2.14 | - | -
rxn11710_c0: Icosanoyl-CoA hydrolase | H2O + Icosanoyl-CoA → 2 H+ + CoA + Arachidic acid | cytosol | 3.1.2.2 | - | -
rxn11711_c0: Oleoyl-CoA hydrolase | H2O + Oleoyl-CoA → H+ + CoA + Oleate | cytosol | 3.1.2.2 | - | -
rxn11712_c0: Linoleoyl-CoA hydrolase | H2O + Linoleoyl-CoA → 2 H+ + CoA + Linoleate | cytosol | 3.1.2.2 | - | -
rxn11713_c0: rxn11713 | H2O + alpha-Linolenoyl-CoA → 2 H+ + CoA + Linolenate | cytosol | 3.1.2.2 | - | -
rxn11714_c0: rxn11714 | H2O + (5Z,8Z,11Z,14Z,17Z)-Icosapentaenoyl-CoA → 2 H+ + CoA + Eicosapentaenoic acid | cytosol | 3.1.2.2 | - | -
rxn11715_c0: rxn11715 | H2O + (4Z,7Z,10Z,13Z,16Z,19Z)-Docosahexaenoyl-CoA → 2 H+ + CoA + Docosahexaenoic acid | cytosol | 3.1.2.2 | - | -
rxn11716_c0: rxn11716 | H2O + gamma-Linolenoyl-CoA → 2 H+ + CoA + Gamolenic acid | cytosol | 3.1.2.2 | - | -
rxn11717_c0: rxn11717 | H2O + 8,11,14-Icosatrienoyl-CoA → 2 H+ + CoA + 8,11,14-Icosatrienoate | cytosol | 3.1.2.2 | - | -
rxn11718_c0: rxn11718 | H2O + Arachidonyl-CoA → 2 H+ + CoA + Arachidonate | cytosol | 3.1.2.2 | - | -
rxn34724_c0: RXN-9548 | H2O + Stearoyl-[acyl-carrier protein] → H+ + ACP + ocdca | cytosol | 3.1.2.14 | - | -